# Sulfur metabolism - Mesorhizobium sp. Pch-S
KEGG pathway mesp00920
Organism: Mesorhizobium sp. Pch-S (Prokaryotes > Bacteria > Alphaproteobacteria > Mesorhizobium)
Projected from a reference pathway through KEGG orthologs, so not all of it need apply to this organism.
Class: Metabolism > Energy metabolism

Sulfur is an essential element for life and the metabolism of organic sulfur compounds plays an important role in the global sulfur cycle. Sulfur occurs in various oxidation states ranging from +6 in sulfate to -2 in sulfide (H2S). Sulfate reduction can occur in both an energy consuming assimilatory pathway and an energy producing dissimilatory pathway. The assimilatory pathway, which is found in a wide range of organisms, produces reduced sulfur compounds for the biosynthesis of S-containing amino acids and does not lead to direct excretion of sulfide. In the dissimilatory pathway, which is restricted to obligatory anaerobic bacterial and archaeal lineages, sulfate (or sulfur) is the terminal electron acceptor of the respiratory chain producing large quantities of inorganic sulfide. Both pathways start from the activation of sulfate by reaction with ATP to form adenylyl sulfate (APS). In the assimilatory pathway APS is converted to 3'-phosphoadenylyl sulfate (PAPS) and then reduced to sulfite, and sulfite is further reduced to sulfide by the assimilatory sulfite reductase. In the dissimilatory pathway APS is directly reduced to sulfite, and sulfite is further reduced to sulfide by the dissimilatory sulfite reductase. The capacity for oxidation of sulfur is quite widespread among bacteria and archaea, comprising phototrophs and chemolithoautotrophs. The SOX (sulfur-oxidation) system is a well-known sulfur oxidation pathway and is found in both photosynthetic and non-photosynthetic sulfur-oxidizing bacteria. Green sulfur bacteria and purple sulfur bacteria carry out anoxygenic photosynthesis with reduced sulfur compounds such as sulfide and elemental sulfur, as well as thiosulfate (in some species with the SOX system), as the electron donor for photoautotrophic growth. In some chemolithoautotrophic sulfur oxidizers (such as Thiobacillus denitrificans), it has been suggested that dissimilatory sulfur reduction enzymes operate in the reverse direction, forming a sulfur oxidation pathway from sulfite to APS and then to sulfate.

## Cysteine biosynthesis, serine => cysteine (module M00021, complete in this genome)
1) L-Serine => O-Acetyl-L-serine. L-Serine + Acetyl-CoA <=> O-Acetyl-L-serine + CoA (R00586, EC 2.3.1.30). Catalysed by serine O-acetyltransferase: cysE (C1M53_30300).
2) O-Acetyl-L-serine + Hydrogen sulfide => L-Cysteine. O-Acetyl-L-serine + Hydrogen sulfide <=> L-Cysteine + Acetate (R00897, EC 2.5.1.47). Catalysed by cysteine synthase: cysK (C1M53_02355), C1M53_25865.

## Assimilatory sulfate reduction, sulfate => H2S (module M00176, partly present)
1) Sulfate <=> Adenylyl sulfate. ATP + Sulfate <=> Diphosphate + Adenylyl sulfate (R00529, EC 2.7.7.4). Catalysed by bifunctional enzyme CysN/CysC: C1M53_01125; sulfate adenylyltransferase subunit 2: C1M53_01130.
2) Adenylyl sulfate => 3'-Phosphoadenylyl sulfate. ATP + Adenylyl sulfate <=> ADP + 3'-Phosphoadenylyl sulfate (R00509, EC 2.7.1.25). Catalysed by bifunctional enzyme CysN/CysC: C1M53_01125.
3) 3'-Phosphoadenylyl sulfate => Sulfite. Thioredoxin + 3'-Phosphoadenylyl sulfate <=> Thioredoxin disulfide + Sulfite + Adenosine 3',5'-bisphosphate (R02021, EC 1.8.4.8). Catalysed by phosphoadenosine phosphosulfate reductase: C1M53_16830.
4) Sulfite <=> Hydrogen sulfide. Hydrogen sulfide + 3 NADP+ + 3 H2O <=> Sulfite + 3 NADPH + 3 H+ (R00858, EC 1.8.1.2). Catalysed by sulfite reductase (NADPH) hemoprotein beta-component: C1M53_16825.

## Dimethylsulfoniopropionate (DMSP) degradation, demethylation pathway, DMSP => methanethiol (module M00990, partly present)
1) S,S-Dimethyl-beta-propiothetin => 3-(Methylthio)propanoate. Reaction R10333. No gene is listed for this step.
2) 3-(Methylthio)propanoate => 3-(Methylthio)propanoyl-CoA. ATP + 3-(Methylthio)propanoate + CoA <=> AMP + Diphosphate + 3-(Methylthio)propanoyl-CoA (R10820, EC 6.2.1.44). Catalysed by 3-(methylthio)propionyl---CoA ligase: C1M53_01265, C1M53_13535.
3) 3-(Methylthio)propanoyl-CoA => 3-(Methylthio)acryloyl-CoA. 3-(Methylthio)propanoyl-CoA + Acceptor <=> 3-(Methylthio)acryloyl-CoA + Reduced acceptor (R11130, EC 1.3.99.41). Catalysed by 3-(methylsulfanyl)propanoyl-CoA dehydrogenase: C1M53_01655, C1M53_06065.
4) 3-(Methylthio)acryloyl-CoA => Methanethiol + Acetaldehyde. Reaction R10936. No gene is listed for this step.

## Further reactions
S,S-Dimethyl-beta-propiothetin <=> Dimethyl sulfide + Acrylic acid (R02574, EC 4.4.1.3). Catalysed by dimethylpropiothetin dethiomethylase: C1M53_24520.
3'-Phosphoadenylyl sulfate => Adenylyl sulfate. 3'-Phosphoadenylyl sulfate + H2O <=> Adenylyl sulfate + Orthophosphate (R00508, EC 3.1.3.7). Catalysed by 3'(2'), 5'-bisphosphate nucleotidase: cysQ (C1M53_01120).
O-Succinyl-L-homoserine + Hydrogen sulfide => Succinate + L-Homocysteine. O-Succinyl-L-homoserine + Hydrogen sulfide <=> L-Homocysteine + Succinate (R01288, EC 2.5.1.-). Catalysed by O-succinylhomoserine sulfhydrylase: C1M53_23045.
Sulfite => Sulfate. Sulfite + Quinone + H2O <=> Sulfate + Hydroquinone (R11487, EC 1.8.5.6). Catalysed by sulfite dehydrogenase (quinone) subunit SoeA: C1M53_24605; sulfite dehydrogenase (quinone) subunit SoeB: C1M53_24610; sulfite dehydrogenase (quinone) subunit SoeC: C1M53_24615.
Thiosulfate => Sulfite. Thiosulfate + Cyanide ion <=> Sulfite + Thiocyanate (R01931, EC 2.8.1.1). Catalysed by thiosulfate/3-mercaptopyruvate sulfurtransferase: C1M53_25875.
L-Homoserine => O-Succinyl-L-homoserine. Succinyl-CoA + L-Homoserine <=> CoA + O-Succinyl-L-homoserine (R01777, EC 2.3.1.46). Catalysed by homoserine O-acetyltransferase/O-succinyltransferase: C1M53_09130; homoserine O-succinyltransferase/O-acetyltransferase: C1M53_14215.
Alkanesulfonate => Sulfite. Alkanesulfonate + Reduced FMN + Oxygen <=> Aldehyde + FMN + Sulfite + H2O (R07210, EC 1.14.14.5). Catalysed by FMN reductase: C1M53_06190, msuE (C1M53_28860); alkanesulfonate monooxygenase: C1M53_07440, C1M53_27295, ssuD (C1M53_28865).
Methanesulfonic acid => Sulfite. Methanesulfonic acid + Reduced FMN + Oxygen <=> FMN + Sulfite + H2O + Formaldehyde (R10206, EC 1.14.14.34, 1.14.14.5). Catalysed by FMN reductase: C1M53_06190, msuE; alkanesulfonate monooxygenase: C1M53_07440, C1M53_27295, ssuD.

## Other genes on the map
C1M53_21910: sulfate ABC transporter substrate-binding protein [K02048]
C1M53_21930: sulfate transporter subunit [K23163]
cysT (C1M53_21925): sulfate ABC transporter permease subunit CysT [K02046]
cysW (C1M53_21920): sulfate ABC transporter permease subunit CysW [K02047]
C1M53_21915: sulfate ABC transporter ATP-binding protein [K02045; EC 7.3.2.3]
tauA (C1M53_06745): taurine ABC transporter substrate-binding protein [K15551]
C1M53_28880: taurine ABC transporter substrate-binding protein [K15551]
C1M53_06735: taurine ABC transporter permease [K15552]
C1M53_28870: taurine transporter subunit [K15552]
C1M53_06740: nitrate ABC transporter ATP-binding protein [K10831; EC 7.6.2.7]
tauB (C1M53_28875): taurine ABC transporter ATP-binding subunit [K10831; EC 7.6.2.7]
C1M53_06160: nitrate ABC transporter substrate-binding protein [K15553]
C1M53_07200: nitrate ABC transporter substrate-binding protein [K15553]
C1M53_07435: ABC transporter [K15553]
C1M53_06165: ABC transporter permease [K15554]
C1M53_07205: ABC transporter permease [K15554]
C1M53_06170: sulfonate ABC transporter ATP-binding protein [K15555; EC 7.6.2.14]
C1M53_07210: ABC transporter [K15555; EC 7.6.2.14]

## Modules complete in this genome
Cysteine biosynthesis, serine => cysteine (M00021)
